Thiamine metabolism in Homo sapiens
Subsystem of recon3d_qflux_pre190612 (kemplab/FBA-pipeline), a genome-scale metabolic model of Homo sapiens. It holds 7 reactions and 5 genes.

reaction | equation | compartment | EC | gene rule | PMID
TDPm: Thiamin Pyrophosphatase, Mitochondrial | H2O + Thiamine Diphosphate => H+ + Orthophosphate + Thiamin Monophosphate | mitochondrion | 3.6.1.15 | - | -
TDP: Thiamin Pyrophosphatase | H2O + Thiamine Diphosphate => H+ + Orthophosphate + Thiamin Monophosphate | cytosol | 3.6.1.15 | - | -
THMP: Thiamin Phosphatase | H2O + Thiamin Monophosphate => Orthophosphate + Thiamin | cytosol | 3.1.3.2 | - | -
TMDPK: Thiamin Pyrophosphokinase (Ec 2.7.6.2) | ATP + Thiamin => H+ + AMP + Thiamine Diphosphate | cytosol | 4.2.3.1 | TPK1 | -
TMDPPK: Thiamine-Diphosphate Kinase | ATP + Thiamine Diphosphate => ADP + Thiamine-Triphosphate | cytosol | 2.7.6.2 | - | -
THMTP: Thiamine-Triphosphatase | H2O + Thiamine-Triphosphate => H+ + Orthophosphate + Thiamine Diphosphate | cytosol | 3.6.1.28 | THTPA | -
HMR_8746: Pyruvate:Thiamin Diphosphate Acetaldehydetransferase (Decarboxylating) | H+ + Pyruvate + Thiamine Diphosphate => CO2 + 2-(Alpha-Hydroxyethyl)Thiamine-Diphosphate | cytosol | 1.2.4.1 | (PDHA1) or (PDHA2) or (PDHB) | -